xanthine and xanthosine salvage in Brevundimonas naejangsanensis
Subsystem of Brevundimonas-naejangsanensis (paromita98/RECONSTRUCTION-OF-GENOME-SCALE-METABOLIC-MODEL), a genome-scale metabolic model of Brevundimonas naejangsanensis. It holds 13 reactions.

1. Adenosine:phosphate alpha-D-ribosyltransferase (rxn01138_c0), EC 2.4.2.1
   Phosphate + Adenosine <=> Adenine + Ribose 1-phosphate  (cytosol)

2. Deoxyadenosine:orthophosphate ribosyltransferase (rxn01859_c0), EC 2.4.2.1
   Phosphate + Deoxyadenosine <=> Adenine + deoxyribose-1-phosphate  (cytosol)

3. Deoxyguanosine:orthophosphate ribosyltransferase (rxn01446_c0), EC 2.4.2.1
   Phosphate + Deoxyguanosine <=> Guanine + deoxyribose-1-phosphate  (cytosol)

4. GMP:diphosphate 5-phospho-alpha-D-ribosyltransferase (rxn00915_c0), EC 2.4.2.8
   PRPP + Guanine => PPi + H+ + GMP  (cytosol)

5. guanosine:phosphate alpha-D-ribosyltransferase (rxn01548_c0), EC 2.4.2.1
   Phosphate + Guanosine <=> Ribose 1-phosphate + Guanine  (cytosol)

6. inosine:phosphate alpha-D-ribosyltransferase (rxn01358_c0), EC 2.4.2.1
   Phosphate + Inosine <=> Ribose 1-phosphate + HYXN  (cytosol)

7. Deoxyinosine:orthophosphate ribosyltransferase (rxn01985_c0), EC 2.4.2.1
   Phosphate + Deoxyinosine <=> HYXN + deoxyribose-1-phosphate  (cytosol)

8. deoxyuridine:orthophosphate 2-deoxy-D-ribosyltransferase (rxn01799_c0), EC 2.4.2.1
   Phosphate + Deoxyuridine <=> Uracil + deoxyribose-1-phosphate  (cytosol)

9. purine-nucleoside:phosphate ribosyltransferase (rxn01684_c0), EC 2.4.2.1
   Phosphate + Nebularine <=> Ribose 1-phosphate + Purine  (cytosol)

10. N-Ribosylnicotinamide:orthophosphate ribosyltransferase (rxn01646_c0), EC 2.4.2.1
   Phosphate + N-Ribosylnicotinamide => H+ + Nicotinamide + Ribose 1-phosphate  (cytosol)

11. Nicotinate D-ribonucleoside:orthophosphate ribosyltransferase (rxn01647_c0), EC 2.4.2.1
   Phosphate + Nicotinate D-ribonucleoside => H+ + Ribose 1-phosphate + Niacin  (cytosol)

12. Xanthosine:orthophosphate ribosyltransferase (rxn01649_c0), EC 2.4.2.1
   Phosphate + Xanthosine => Ribose 1-phosphate + XAN  (cytosol)

13. XMP:pyrophosphate phosphoribosyltransferase (rxn01544_c0), EC 2.4.2.8
   PRPP + XAN => PPi + H+ + XMP  (cytosol)